Cardiolipin Biosynthesis CL(22:5(4Z,7Z,10Z,13Z,16Z)/18:0/20:5(5Z,8Z,11Z,14Z,17Z)/18:4(6Z,9Z,12Z,15Z)) (SMP0695599)

Organism: Rattus norvegicus
Category: Metabolite Pathway / Metabolic

Description
Cardiolipin (CL) is an important component of the inner mitochondrial membrane where it constitutes about 20% of the total lipid composition. It is essential for the optimal function of numerous enzymes that are involved in mitochondrial energy metabolism (Wikipedia). Cardiolipin biosynthesis occurs mainly in the mitochondria, but there also exists an alternative synthesis route for CDP-diacylglycerol that takes place in the endoplasmic reticulum. This second route may supplement this pathway. All membrane-localized enzymes are coloured dark green in the image. First, dihydroxyacetone phosphate (or glycerone phosphate) from glycolysis is used by the cytosolic enzyme glycerol-3-phosphate dehydrogenase [NAD(+)] to synthesize sn-glycerol 3-phosphate. Second, the mitochondrial outer membrane enzyme glycerol-3-phosphate acyltransferase esterifies an acyl-group to the sn-1 position of sn-glycerol 3-phosphate to form 1-acyl-sn-glycerol 3-phosphate (lysophosphatidic acid or LPA). Third, the enzyme 1-acyl-sn-glycerol-3-phosphate acyltransferase converts LPA into phosphatidic acid (PA or 1,2-diacyl-sn-glycerol 3-phosphate) by esterifying an acyl-group to the sn-2 position of the glycerol backbone. PA is then transferred to the inner mitochondrial membrane to continue cardiolipin synthesis. Fourth, magnesium-dependent phosphatidate cytidylyltransferase catalyzes the conversion of PA into CDP-diacylglycerol. Fifth, CDP-diacylglycerol--glycerol-3-phosphate 3-phosphatidyltransferase synthesizes phosphatidylglycerophosphate (PGP). Sixth, phosphatidylglycerophosphatase and protein-tyrosine phosphatase dephosphorylates PGP to form phosphatidylglycerol (PG). Last, cardiolipin synthase catalyzes the synthesis of cardiolipin by transferring a phosphatidyl group from a second CDP-diacylglycerol to PG. It requires a divalent metal cation cofactor.

References
PMID 15057822, PMID 22673903, PMID 15489334, PMID 15632090